Pyruvate metabolism in an organism or community that the file does not name
Subsystem of ModelinRefCondition_dhf_c (bgoli/cbmpy-dev), a genome-scale metabolic model of an organism or community that the file does not name. It holds 5 reactions.
The model file names no subsystems; reactions are grouped by the subsystem or pathway that their identifiers have in BiGG, VMH, KEGG or MetaCyc, so a group may be only a fragment of its pathway.

1. D-Lactaldehyde_NAD+ oxidoreductase (glutathione-formylating)
   NAD+ + Reduced glutathione + D-Lactaldehyde ⇌ H+ + NADH + (R)-S-Lactoylglutathione  (cytosol)

2. D-lactate dehydrogenase, EC 1.1.1.28
   NAD+ + D-Lactate ⇌ H+ + NADH + Pyruvate  (cytosol)

3. acetate kinase, EC 2.7.2.1, 2.7.2.15
   ATP + Acetate ⇌ ADP + Acetyl phosphate  (cytosol)

4. phosphotransacetylase, EC 2.3.1.8
   Acetyl-CoA + Phosphate ⇌ CoA + Acetyl phosphate  (cytosol)

5. acetyl-CoA synthetase, EC 6.2.1.1
   ATP + CoA + Acetate → Diphosphate + Acetyl-CoA + AMP  (cytosol)